guanosine ribonucleotides de novo biosynthesis in an organism or community that the file does not name
Subsystem of AOryzifermentans (Anna-cell/mimeco), a genome-scale metabolic model of an organism or community that the file does not name. It holds 19 reactions and 4 genes.

1. ATP:2'-deoxy-5-hydroxymethylcytidine-5'-diphosphate phosphotransferase (rxn00107_c0), EC 2.7.4.6
   ATP + 2'-Deoxy-5-hydroxymethylcytidine-5'-diphosphate <-> ADP + 2'-Deoxy-5-hydroxymethylcytidine-5'-triphosphate  (cytosol)
   Genes: WP_026019373.1

2. ATP:UDP phosphotransferase (rxn00117_c0), EC 2.7.4.6
   ATP + UDP <-> ADP + UTP  (cytosol)
   Genes: WP_026019373.1

3. ATP:GDP phosphotransferase (rxn00237_c0), EC 2.7.4.6
   ATP + GDP <-> ADP + GTP  (cytosol)
   Genes: WP_026019373.1

4. ATP:nucleoside-diphosphate phosphotransferase (rxn00238_c0), EC 2.7.4.6
   ATP + NDP <-> ADP + NTP  (cytosol)
   Genes: WP_026019373.1

5. ATP:CDP phosphotransferase (rxn00409_c0), EC 2.7.4.6
   ATP + CDP <-> ADP + CTP  (cytosol)
   Genes: WP_026019373.1

6. ATP:IDP phosphotransferase (rxn00515_c0), EC 2.7.4.6
   ATP + IDP <-> ADP + ITP  (cytosol)
   Genes: WP_026019373.1

7. IMP:NAD+ oxidoreductase (rxn00834_c0), EC 1.1.1.205, 1.2.1.14
   H2O + NAD + IMP <-> H+ + NADH + XMP  (cytosol)
   Genes: WP_035350963.1

8. Xanthosine-5'-phosphate:ammonia ligase (AMP-forming) (rxn00916_c0), EC 6.3.5.2, 6.3.4.1
   NH3 + ATP + XMP -> PPi + 3 H+ + AMP + GMP  (cytosol)
   Genes: WP_089179560.1

9. ATP:GMP phosphotransferase (rxn00239_c0), EC 2.7.4.8
   H+ + ATP + GMP <-> ADP + GDP  (cytosol)
   Genes: WP_063353700.1

10. Xanthosine-5'-phosphate:L-glutamine amido-ligase (AMP-forming) (rxn00917_c0), EC 6.3.5.2, 6.3.4.1
   H2O + ATP + L-Glutamine + XMP -> PPi + 3 H+ + L-Glutamate + AMP + GMP  (cytosol)
   Genes: WP_089179560.1

11. ATP:dADP phosphotransferase (rxn00839_c0), EC 2.7.4.6
   ATP + dADP <-> ADP + dATP  (cytosol)
   Genes: WP_026019373.1

12. ATP:(d)GMP phosphotransferase (rxn01509_c0), EC 2.7.4.8
   H+ + ATP + dGMP <-> ADP + dGDP  (cytosol)
   Genes: WP_063353700.1

13. ATP:dGDP phosphotransferase (rxn01353_c0), EC 2.7.4.6
   ATP + dGDP <-> ADP + dGTP  (cytosol)
   Genes: WP_026019373.1

14. ATP:dTDP phosphotransferase (rxn01512_c0), EC 2.7.4.6
   ATP + dTDP <-> ADP + TTP  (cytosol)
   Genes: WP_026019373.1

15. ATP:dCDP phosphotransferase (rxn01673_c0), EC 2.7.4.6
   ATP + dCDP <-> ADP + dCTP  (cytosol)
   Genes: WP_026019373.1

16. ATP:dUDP phosphotransferase (rxn01678_c0), EC 2.7.4.6
   ATP + dUDP <-> ADP + dUTP  (cytosol)
   Genes: WP_026019373.1

17. ATP:dIDP phosphotransferase (rxn02517_c0), EC 2.7.4.6
   ATP + dIDP <-> ADP + dITP  (cytosol)
   Genes: WP_026019373.1

18. 6-thioinosine 5'-monophosphate:NAD+ oxidoreductase (rxn11768_c0), EC 1.1.1.205, 1.2.1.14
   H2O + NAD + 6-Thioinosine 5'-monophosphate <-> H+ + NADH + 6-Thioxanthine 5'-monophosphate  (cytosol)
   Genes: WP_035350963.1

19. 6-thioxanthine 5'-monophosphate:L-glutamine amido-ligase (AMP-forming) (rxn11772_c0), EC 6.3.5.2, 6.3.4.1
   H2O + ATP + L-Glutamine + 6-Thioxanthine 5'-monophosphate -> PPi + 3 H+ + L-Glutamate + AMP + 6-Thioguanosine monophosphate  (cytosol)
   Genes: WP_089179560.1